One subsystem of miBC2022_Adlercreutzia_murintestinalis_DSM112345-draft (thh32/MiMiC2), a genome-scale metabolic model of an organism or community that the file does not name: 14 reactions and 8 genes.

- L-Glutamate <=> D-Glutamate in the cytosol. glutamate racemase (EC 5.1.1.3), encoded by NODE_3_length_125687_cov_15.087445_10533_11363.
- ATP + D-Glutamate + UDP-N-acetylmuramoyl-L-alanine => H+ + ADP + Phosphate + UDP-N-acetylmuramoyl-L-alanyl-D-glutamate in the cytosol. UDP-N-acetylmuramoyl-L-alanine:D-glutamate ligase(ADP-forming) (EC 6.3.2.9), no gene assigned.
- ATP + meso-2,6-Diaminopimelate + UDP-N-acetylmuramoyl-L-alanyl-D-glutamate => H+ + ADP + Phosphate + UDP-N-acetylmuramoyl-L-alanyl-D-gamma-glutamyl-meso-2-6-diaminopimelate in the cytosol. UDP-N-acetylmuramoyl-L-alanyl-D-glutamate:(L)-meso-2,6-diaminoheptanedioate gamma-ligase (ADP-forming) (EC 6.3.2.13), encoded by NODE_2_length_128759_cov_15.094683_100798_102141.
- ATP + Ala-Ala + UDP-N-acetylmuramoyl-L-alanyl-D-gamma-glutamyl-meso-2-6-diaminopimelate => H+ + ADP + Phosphate + UDP-N-acetylmuramoyl-L-alanyl-D-glutamyl-6-carboxy-L-lysyl-D-alanyl- D-alanine in the cytosol. UDP-N-acetylmuramoyl-L-alanyl-D-glutamyl-meso-2,6-diaminoheptanedioate:D-alanyl-D-alanine ligase(ADP-forming) (EC 6.3.2.10), no gene assigned.
- UDP-N-acetylmuramoyl-L-alanyl-D-glutamyl-6-carboxy-L-lysyl-D-alanyl- D-alanine + Undecaprenylphosphate <=> UMP + Undecaprenyl-diphospho-N-acetylmuramoyl-L-alanyl-D-glutamyl-meso-2-6-diaminopimeloyl-D-alanyl-D-alanine in the cytosol. UDP-N-acetylmuramoyl-L-alanyl-gamma-D-glutamyl-meso-2,6-diaminopimeloyl-D-alanyl-D-alanine:undecaprenyl-phosphate phospho-N-acetylmuramoyl-pentapeptide-transferase (EC 2.7.8.13), encoded by NODE_2_length_128759_cov_15.094683_103769_104719.
- Undecaprenylphosphate + UDPMurAc(oyl-L-Ala-D-gamma-Glu-L-Lys-D-Ala-D-Ala) <=> UMP + MurAc(oyl-L-Ala-D-gamma-Glu-L-Lys-D-Ala-D-Ala)-diphospho- undecaprenol in the cytosol. UDPMurAc(oyl-L-Ala-D-gamma-Glu-L-Lys-D-Ala-D-Ala):undecaprenyl-phosphate phospho-N-acetylmuramoyl-pentapeptide-transferase (EC 2.7.8.13), encoded by NODE_2_length_128759_cov_15.094683_103769_104719.
- UDP-N-acetylglucosamine + MurAc(oyl-L-Ala-D-gamma-Glu-L-Lys-D-Ala-D-Ala)-diphospho- undecaprenol <=> UDP + Undecaprenyl-diphospho-N-acetylmuramoyl-(N-acetylglucosamine)-L-alanyl-gamma-D-glutamyl-L-lysyl-D-alanyl-D-alanine in the cytosol. UDP-N-acetyl-D-glucosamine:N-acetyl-alpha-D-muramyl(oyl-L-Ala-gamma-D-Glu-L-Lys-D-Ala-D-Ala)-diphosphoundecaprenol 4-beta-N-acetylglucosaminlytransferase (EC 2.4.1.227), encoded by NODE_2_length_128759_cov_15.094683_107496_108509.
- UDP-N-acetylglucosamine + Undecaprenyl-diphospho-N-acetylmuramoyl-L-alanyl-D-glutamyl-meso-2-6-diaminopimeloyl-D-alanyl-D-alanine <=> UDP + Undecaprenyl-diphospho-N-acetylmuramoyl--N-acetylglucosamine-L-ala-D-glu-meso-2-6-diaminopimeloyl-D-ala-D-ala in the cytosol. UDP-N-acetyl-D-glucosamine:undecaprenyl-diphospho-N-acetylmuramoyl-L-alanyl-gamma-D-glutamyl-meso-2,6-diaminopimeloyl-D-alanyl-D-alanine 4-beta-N-acetylglucosaminlytransferase (EC 2.4.1.227), encoded by NODE_2_length_128759_cov_15.094683_107496_108509.
- Phosphoenolpyruvate + UDP-N-acetylglucosamine => Phosphate + UDP-N-acetylglucosamine enolpyruvate in the cytosol. Phosphoenolpyruvate:UDP-N-acetyl-D-glucosamine 1-carboxyvinyl-transferase (EC 2.5.1.7), encoded by NODE_5_length_114693_cov_14.935855_89401_90642.
- H+ + NADH + UDP-N-acetylglucosamine enolpyruvate => NAD + UDP-MurNAc in the cytosol. UDP-N-acetylmuramate:NADP+ oxidoreductase (EC 1.3.1.98, 1.1.1.158), encoded by NODE_9_length_89187_cov_16.602491_8456_9319.
- ATP + L-Alanine + UDP-MurNAc => H+ + ADP + Phosphate + UDP-N-acetylmuramoyl-L-alanine in the cytosol. UDP-N-acetylmuramate:L-alanine ligase (ADP-forming) (EC 6.3.2.8), encoded by NODE_9_length_89187_cov_16.602491_7024_8391.
- H+ + NADPH + UDP-N-acetylglucosamine enolpyruvate => NADP + UDP-MurNAc in the cytosol. UDP-N-acetylmuramate:NADP+ oxidoreductase (EC 1.3.1.98, 1.1.1.158), encoded by NODE_9_length_89187_cov_16.602491_8456_9319.
- ATP + 2 D-Alanine => H+ + ADP + Phosphate + Ala-Ala in the cytosol. D-AlanineD-Alanine ligase (ADP-forming) (EC 6.3.2.4), encoded by NODE_16_length_57780_cov_17.549400_44737_45687.
- ATP + Ala-Ala + UDP-N-acetylmuramoyl-L-alanyl-D-glutamyl-L-lysine => H+ + ADP + Phosphate + UDP-N-acetylmuramoyl-L-alanyl-D-glutamyl-L-lysyl-D-alanyl-D-alanine in the cytosol. UDP-N-acetylmuramoyl-L-alanyl-D-glutamyl-L-lysine:alanyl-D-alanine ligase (ADP-forming) (EC 6.3.2.10), no gene assigned.

Genes: NODE_3_length_125687_cov_15.087445_10533_11363, NODE_5_length_114693_cov_14.935855_89401_90642, NODE_16_length_57780_cov_17.549400_44737_45687, NODE_2_length_128759_cov_15.094683_100798_102141, NODE_9_length_89187_cov_16.602491_8456_9319, NODE_9_length_89187_cov_16.602491_7024_8391, NODE_2_length_128759_cov_15.094683_107496_108509, NODE_2_length_128759_cov_15.094683_103769_104719

Subsystem: PEPTIDOGLYCANSYN-PWY2